Biosynthesis of amino acids - Halioglobus maricola
KEGG pathway halc01230
Organism: Halioglobus maricola (Prokaryotes > Bacteria > other Gammaproteobacteria > Halioglobus)
Derived from the reference map by orthology, which does not show that the pathway is active here.
Class: Pathway map

[Valine/isoleucine biosynthesis, pyruvate => valine / 2-oxobutanoate => isoleucine (module M00019, complete in this genome)]
Step 1: Pyruvate => (S)-2-Acetolactate. (S)-2-Acetolactate + CO2 <=> 2 Pyruvate (R00226, EC 2.2.1.6). Catalysed by acetolactate synthase I/II/III large subunit: EY643_01325, EY643_03840, EY643_06375; acetolactate synthase I/III small subunit: ilvN (EY643_03845).
Step 2: (S)-2-Acetolactate <=> 3-Hydroxy-3-methyl-2-oxobutanoic acid (R05071, EC 1.1.1.86). Catalysed by ketol-acid reductoisomerase: ilvC (EY643_03855).
Step 3: 3-Hydroxy-3-methyl-2-oxobutanoic acid => (R)-2,3-Dihydroxy-3-methylbutanoate. (R)-2,3-Dihydroxy-3-methylbutanoate + NADP+ <=> 3-Hydroxy-3-methyl-2-oxobutanoic acid + NADPH + H+ (R04440, EC 1.1.1.86). Catalysed by ketol-acid reductoisomerase: ilvC.
Alternative to steps 2-3: (S)-2-Acetolactate => (R)-2,3-Dihydroxy-3-methylbutanoate. (R)-2,3-Dihydroxy-3-methylbutanoate + NADP+ <=> (S)-2-Acetolactate + NADPH + H+ (R04439, EC 1.1.1.86). Catalysed by ketol-acid reductoisomerase: ilvC.
Step 4: (R)-2,3-Dihydroxy-3-methylbutanoate => 3-Methyl-2-oxobutanoic acid. (R)-2,3-Dihydroxy-3-methylbutanoate <=> 3-Methyl-2-oxobutanoic acid + H2O (R04441, EC 4.2.1.9). Catalysed by dihydroxy-acid dehydratase: EY643_00255.
Step 5: 3-Methyl-2-oxobutanoic acid <=> L-Valine. L-Valine + 2-Oxoglutarate <=> 3-Methyl-2-oxobutanoic acid + L-Glutamate (R01214, EC 2.6.1.42). Catalysed by branched-chain amino acid aminotransferase: EY643_09095, EY643_18125.
Step 6: New starting compound: 2-Oxobutanoate => (S)-2-Aceto-2-hydroxybutanoate. Pyruvate + 2-Oxobutanoate <=> (S)-2-Aceto-2-hydroxybutanoate + CO2 (R08648, EC 2.2.1.6). Catalysed by acetolactate synthase I/II/III large subunit: EY643_01325, EY643_03840, EY643_06375; acetolactate synthase I/III small subunit: ilvN.
Step 7: (S)-2-Aceto-2-hydroxybutanoate <=> (R)-3-Hydroxy-3-methyl-2-oxopentanoate (R05069, EC 1.1.1.86). Catalysed by ketol-acid reductoisomerase: ilvC.
Step 8: (R)-3-Hydroxy-3-methyl-2-oxopentanoate => (R)-2,3-Dihydroxy-3-methylpentanoate. (R)-2,3-Dihydroxy-3-methylpentanoate + NADP+ <=> (R)-3-Hydroxy-3-methyl-2-oxopentanoate + NADPH + H+ (R05068, EC 1.1.1.86). Catalysed by ketol-acid reductoisomerase: ilvC.
Step 9: (R)-2,3-Dihydroxy-3-methylpentanoate => (S)-3-Methyl-2-oxopentanoic acid. (R)-2,3-Dihydroxy-3-methylpentanoate <=> (S)-3-Methyl-2-oxopentanoic acid + H2O (R05070, EC 4.2.1.9). Catalysed by dihydroxy-acid dehydratase: EY643_00255.
Step 10: (S)-3-Methyl-2-oxopentanoic acid <=> L-Isoleucine. L-Isoleucine + 2-Oxoglutarate <=> (S)-3-Methyl-2-oxopentanoic acid + L-Glutamate (R02199, EC 2.6.1.42). Catalysed by branched-chain amino acid aminotransferase: EY643_09095, EY643_18125.

[Lysine biosynthesis, succinyl-DAP pathway, aspartate => lysine (module M00016, complete in this genome)]
Step 1: L-Aspartate => 4-Phospho-L-aspartate. ATP + L-Aspartate <=> ADP + 4-Phospho-L-aspartate (R00480, EC 2.7.2.4). Catalysed by aspartate kinase: EY643_13880.
Step 2: 4-Phospho-L-aspartate => L-Aspartate 4-semialdehyde. L-Aspartate 4-semialdehyde + Orthophosphate + NADP+ <=> 4-Phospho-L-aspartate + NADPH + H+ (R02291, EC 1.2.1.11). Catalysed by aspartate-semialdehyde dehydrogenase: EY643_11290.
Step 3: L-Aspartate 4-semialdehyde => (2S,4S)-4-Hydroxy-2,3,4,5-tetrahydrodipicolinate. L-Aspartate 4-semialdehyde + Pyruvate <=> (2S,4S)-4-Hydroxy-2,3,4,5-tetrahydrodipicolinate + H2O (R10147, EC 4.3.3.7). Catalysed by 4-hydroxy-tetrahydrodipicolinate synthase: EY643_04285.
Step 4: (2S,4S)-4-Hydroxy-2,3,4,5-tetrahydrodipicolinate => 2,3,4,5-Tetrahydrodipicolinate. 2,3,4,5-Tetrahydrodipicolinate + NAD+ + H2O <=> (2S,4S)-4-Hydroxy-2,3,4,5-tetrahydrodipicolinate + NADH + H+ (R04198, EC 1.17.1.8). Catalysed by 4-hydroxy-tetrahydrodipicolinate reductase: EY643_14445. Alternatively: 2,3,4,5-Tetrahydrodipicolinate + NADP+ + H2O <=> (2S,4S)-4-Hydroxy-2,3,4,5-tetrahydrodipicolinate + NADPH + H+ (R04199, EC 1.17.1.8). Catalysed by 4-hydroxy-tetrahydrodipicolinate reductase: EY643_14445.
Step 5: 2,3,4,5-Tetrahydrodipicolinate => N-Succinyl-2-L-amino-6-oxoheptanedioate. Succinyl-CoA + 2,3,4,5-Tetrahydrodipicolinate + H2O <=> CoA + N-Succinyl-2-L-amino-6-oxoheptanedioate (R04365, EC 2.3.1.117). Catalysed by 2,3,4,5-tetrahydropyridine-2,6-dicarboxylate N-succinyltransferase: dapD (EY643_04330).
Step 6: N-Succinyl-2-L-amino-6-oxoheptanedioate => N-Succinyl-LL-2,6-diaminoheptanedioate. N-Succinyl-LL-2,6-diaminoheptanedioate + 2-Oxoglutarate <=> N-Succinyl-2-L-amino-6-oxoheptanedioate + L-Glutamate (R04475, EC 2.6.1.17). Catalysed by acetylornithine/N-succinyldiaminopimelate aminotransferase: EY643_15470; N-succinyldiaminopimelate aminotransferase: dapC (EY643_03695).
Step 7: N-Succinyl-LL-2,6-diaminoheptanedioate => LL-2,6-Diaminoheptanedioate. N-Succinyl-LL-2,6-diaminoheptanedioate + H2O <=> Succinate + LL-2,6-Diaminoheptanedioate (R02734, EC 3.5.1.18). Catalysed by succinyl-diaminopimelate desuccinylase: EY643_04325.
Step 8: LL-2,6-Diaminoheptanedioate <=> meso-2,6-Diaminoheptanedioate (R02735, EC 5.1.1.7). Catalysed by diaminopimelate epimerase: EY643_16495.
Step 9: meso-2,6-Diaminoheptanedioate => L-Lysine. meso-2,6-Diaminoheptanedioate <=> L-Lysine + CO2 (R00451, EC 4.1.1.20). Catalysed by diaminopimelate decarboxylase: lysA (EY643_16490).

[Histidine biosynthesis, PRPP => histidine (module M00026, complete in this genome)]
Step 1: 5-Phospho-alpha-D-ribose 1-diphosphate => 1-(5-Phospho-D-ribosyl)-ATP. 1-(5-Phospho-D-ribosyl)-ATP + Diphosphate <=> ATP + 5-Phospho-alpha-D-ribose 1-diphosphate (R01071, EC 2.4.2.17). Catalysed by ATP phosphoribosyltransferase: EY643_04475; ATP phosphoribosyltransferase regulatory subunit: EY643_02330.
Step 2: 1-(5-Phospho-D-ribosyl)-ATP => Phosphoribosyl-AMP. 1-(5-Phospho-D-ribosyl)-ATP + H2O <=> Phosphoribosyl-AMP + Diphosphate (R04035, EC 3.6.1.31). Catalysed by phosphoribosyl-ATP pyrophosphohydrolase: EY643_18665.
Step 3: Phosphoribosyl-AMP => 5-(5-Phospho-D-ribosylaminoformimino)-1-(5-phosphoribosyl)-imidazole-4-carboxamide. Phosphoribosyl-AMP + H2O <=> 5-(5-Phospho-D-ribosylaminoformimino)-1-(5-phosphoribosyl)-imidazole-4-carboxamide (R04037, EC 3.5.4.19). Catalysed by phosphoribosyl-AMP cyclohydrolase: hisI (EY643_18660).
Step 4: 5-(5-Phospho-D-ribosylaminoformimino)-1-(5-phosphoribosyl)-imidazole-4-carboxamide <=> N-(5'-Phospho-D-1'-ribulosylformimino)-5-amino-1-(5''-phospho-D-ribosyl)-4-imidazolecarboxamide (R04640, EC 5.3.1.16). Catalysed by phosphoribosylformimino-5-aminoimidazole carboxamide ribotide isomerase: hisA (EY643_08085).
Step 5: N-(5'-Phospho-D-1'-ribulosylformimino)-5-amino-1-(5''-phospho-D-ribosyl)-4-imidazolecarboxamide => D-erythro-1-(Imidazol-4-yl)glycerol 3-phosphate. N-(5'-Phospho-D-1'-ribulosylformimino)-5-amino-1-(5''-phospho-D-ribosyl)-4-imidazolecarboxamide + L-Glutamine <=> D-erythro-1-(Imidazol-4-yl)glycerol 3-phosphate + 1-(5'-Phosphoribosyl)-5-amino-4-imidazolecarboxamide + L-Glutamate (R04558, EC 4.3.2.10). Catalysed by imidazole glycerol-phosphate synthase subunit HisF: hisF (EY643_18855); imidazole glycerol-phosphate synthase subunit HisH: hisH (EY643_18860).
Step 6: D-erythro-1-(Imidazol-4-yl)glycerol 3-phosphate => 3-(Imidazol-4-yl)-2-oxopropyl phosphate. D-erythro-1-(Imidazol-4-yl)glycerol 3-phosphate <=> 3-(Imidazol-4-yl)-2-oxopropyl phosphate + H2O (R03457, EC 4.2.1.19). Catalysed by imidazoleglycerol-phosphate dehydratase: hisB (EY643_18865).
Step 7: 3-(Imidazol-4-yl)-2-oxopropyl phosphate => L-Histidinol phosphate. L-Histidinol phosphate + 2-Oxoglutarate <=> 3-(Imidazol-4-yl)-2-oxopropyl phosphate + L-Glutamate (R03243, EC 2.6.1.9). Catalysed by histidinol-phosphate aminotransferase: EY643_10545.
Step 8: L-Histidinol phosphate => L-Histidinol. L-Histidinol phosphate + H2O <=> L-Histidinol + Orthophosphate (R03013, EC 3.1.3.15). Catalysed by histidinol-phosphatase: EY643_18465.
Step 9: L-Histidinol => L-Histidinal. L-Histidinol + NAD+ <=> L-Histidinal + NADH + H+ (R03012, EC 1.1.1.23). Catalysed by histidinol dehydrogenase: hisD (EY643_04480).
Step 10: L-Histidinal => L-Histidine. L-Histidinal + H2O + NAD+ <=> L-Histidine + NADH + H+ (R01163, EC 1.1.1.23). Catalysed by histidinol dehydrogenase: hisD.

[Shikimate pathway, phosphoenolpyruvate + erythrose-4P => chorismate (module M00022, complete in this genome)]
Step 1: Phosphoenolpyruvate + D-Erythrose 4-phosphate => 2-Dehydro-3-deoxy-D-arabino-heptonate 7-phosphate. Phosphoenolpyruvate + D-Erythrose 4-phosphate + H2O <=> 2-Dehydro-3-deoxy-D-arabino-heptonate 7-phosphate + Orthophosphate (R01826, EC 2.5.1.54). Catalysed by 3-deoxy-7-phosphoheptulonate synthase: EY643_08290, EY643_10060, EY643_18185.
Step 2: 2-Dehydro-3-deoxy-D-arabino-heptonate 7-phosphate => 3-Dehydroquinate. 2-Dehydro-3-deoxy-D-arabino-heptonate 7-phosphate <=> 3-Dehydroquinate + Orthophosphate (R03083, EC 4.2.3.4). Catalysed by 3-dehydroquinate synthase: EY643_18560.
Step 3: 3-Dehydroquinate => 3-Dehydroshikimate. 3-Dehydroquinate <=> 3-Dehydroshikimate + H2O (R03084, EC 4.2.1.10). Catalysed by 3-dehydroquinate dehydratase II: aroQ (EY643_01865).
Step 4: 3-Dehydroshikimate => Shikimate. Shikimate + NADP+ <=> 3-Dehydroshikimate + NADPH + H+ (R02413, EC 1.1.1.25). Catalysed by shikimate dehydrogenase: EY643_00115.
Step 5: Shikimate => Shikimate 3-phosphate. ATP + Shikimate <=> ADP + Shikimate 3-phosphate (R02412, EC 2.7.1.71). Catalysed by shikimate kinase: EY643_00625, aroK (EY643_18565).
Step 6: Shikimate 3-phosphate => 5-O-(1-Carboxyvinyl)-3-phosphoshikimate. Phosphoenolpyruvate + Shikimate 3-phosphate <=> Orthophosphate + 5-O-(1-Carboxyvinyl)-3-phosphoshikimate (R03460, EC 2.5.1.19). Catalysed by 3-phosphoshikimate 1-carboxyvinyltransferase: aroA (EY643_06515).
Step 7: 5-O-(1-Carboxyvinyl)-3-phosphoshikimate => Chorismate. 5-O-(1-Carboxyvinyl)-3-phosphoshikimate <=> Chorismate + Orthophosphate (R01714, EC 4.2.3.5). Catalysed by chorismate synthase: EY643_10450.

[Tryptophan biosynthesis, chorismate => tryptophan (module M00023, complete in this genome)]
Step 1: Chorismate => Anthranilate. Chorismate + Ammonia <=> Anthranilate + Pyruvate + H2O (R00985, EC 4.1.3.27). Catalysed by anthranilate synthase component I: EY643_01790; anthranilate synthase component II: EY643_01795. Alternatively: Chorismate + L-Glutamine <=> Anthranilate + Pyruvate + L-Glutamate (R00986, EC 4.1.3.27). Catalysed by anthranilate synthase component I: EY643_01790; anthranilate synthase component II: EY643_01795.
Step 2: Anthranilate => N-(5-Phospho-D-ribosyl)anthranilate. N-(5-Phospho-D-ribosyl)anthranilate + Diphosphate <=> Anthranilate + 5-Phospho-alpha-D-ribose 1-diphosphate (R01073, EC 2.4.2.18). Catalysed by anthranilate phosphoribosyltransferase: trpD (EY643_01800).
Step 3: N-(5-Phospho-D-ribosyl)anthranilate <=> 1-(2-Carboxyphenylamino)-1-deoxy-D-ribulose 5-phosphate (R03509, EC 5.3.1.24). Catalysed by phosphoribosylanthranilate isomerase: EY643_11275.
Step 4: 1-(2-Carboxyphenylamino)-1-deoxy-D-ribulose 5-phosphate => Indoleglycerol phosphate. 1-(2-Carboxyphenylamino)-1-deoxy-D-ribulose 5-phosphate <=> Indoleglycerol phosphate + CO2 + H2O (R03508, EC 4.1.1.48). Catalysed by indole-3-glycerol phosphate synthase: trpC (EY643_01805).
Step 5: Indoleglycerol phosphate => L-Tryptophan. L-Serine + Indoleglycerol phosphate <=> L-Tryptophan + D-Glyceraldehyde 3-phosphate + H2O (R02722, EC 4.2.1.20). Catalysed by tryptophan synthase alpha chain: EY643_11265; tryptophan synthase beta chain: trpB (EY643_11270).

[Ornithine biosynthesis, glutamate => ornithine (module M00028, complete in this genome)]
Step 1: L-Glutamate => N-Acetyl-L-glutamate. Acetyl-CoA + L-Glutamate <=> CoA + N-Acetyl-L-glutamate (R00259, EC 2.3.1.1). Catalysed by glutamate N-acetyltransferase / amino-acid N-acetyltransferase: argJ (EY643_04655); amino-acid N-acetyltransferase: EY643_00270.
Step 2: N-Acetyl-L-glutamate => N-Acetyl-L-glutamate 5-phosphate. ATP + N-Acetyl-L-glutamate <=> ADP + N-Acetyl-L-glutamate 5-phosphate (R02649, EC 2.7.2.8). Catalysed by acetylglutamate kinase: argB (EY643_19195).
Step 3: N-Acetyl-L-glutamate 5-phosphate => N-Acetyl-L-glutamate 5-semialdehyde. N-Acetyl-L-glutamate 5-semialdehyde + Orthophosphate + NADP+ <=> N-Acetyl-L-glutamate 5-phosphate + NADPH + H+ (R03443, EC 1.2.1.38). Catalysed by N-acetyl-gamma-glutamyl-phosphate reductase: EY643_01945.
Step 4: N-Acetyl-L-glutamate 5-semialdehyde => N-Acetylornithine. N-Acetylornithine + 2-Oxoglutarate <=> N-Acetyl-L-glutamate 5-semialdehyde + L-Glutamate (R02283, EC 2.6.1.11). Catalysed by acetylornithine/N-succinyldiaminopimelate aminotransferase: EY643_15470.
Step 5: N-Acetylornithine => L-Ornithine. N-Acetylornithine + H2O <=> Acetate + L-Ornithine (R00669, EC 3.5.1.16). Catalysed by acetylornithine deacetylase: EY643_00275. Alternatively: N-Acetylornithine + L-Glutamate <=> L-Ornithine + N-Acetyl-L-glutamate (R02282, EC 2.3.1.35). Catalysed by glutamate N-acetyltransferase / amino-acid N-acetyltransferase: argJ.

[Glycolysis, core module involving three-carbon compounds (module M00002, complete in this genome)]
Step 1: Glycerone phosphate <=> D-Glyceraldehyde 3-phosphate. D-Glyceraldehyde 3-phosphate <=> Glycerone phosphate (R01015, EC 5.3.1.1). Catalysed by triosephosphate isomerase (TIM): EY643_03530.
Step 2: D-Glyceraldehyde 3-phosphate <=> 3-Phospho-D-glyceroyl phosphate. D-Glyceraldehyde 3-phosphate + Orthophosphate + NAD+ <=> 3-Phospho-D-glyceroyl phosphate + NADH + H+ (R01061, EC 1.2.1.12). Catalysed by glyceraldehyde 3-phosphate dehydrogenase (phosphorylating): EY643_10985, gap (EY643_13440), EY643_13445.
Step 3: 3-Phospho-D-glyceroyl phosphate <=> 3-Phospho-D-glycerate. ATP + 3-Phospho-D-glycerate <=> ADP + 3-Phospho-D-glyceroyl phosphate (R01512, EC 2.7.2.3). Catalysed by phosphoglycerate kinase: EY643_19000.
Step 4: 3-Phospho-D-glycerate <=> 2-Phospho-D-glycerate. 2-Phospho-D-glycerate <=> 3-Phospho-D-glycerate (R01518, EC 5.4.2.12). Catalysed by 2,3-bisphosphoglycerate-independent phosphoglycerate mutase: EY643_18835.
Step 5: 2-Phospho-D-glycerate <=> Phosphoenolpyruvate. 2-Phospho-D-glycerate <=> Phosphoenolpyruvate + H2O (R00658, EC 4.2.1.11). Catalysed by enolase 1/2/3: EY643_07585.
Step 6: Phosphoenolpyruvate => Pyruvate. ATP + Pyruvate <=> ADP + Phosphoenolpyruvate (R00200, EC 2.7.1.40). Catalysed by pyruvate kinase: pyk (EY643_18375).

[Threonine biosynthesis, aspartate => homoserine => threonine (module M00018, complete in this genome)]
Step 1: L-Aspartate => 4-Phospho-L-aspartate. Reaction R00480 (EY643_13880), as in step 1 of module M00016.
Step 2: 4-Phospho-L-aspartate => L-Aspartate 4-semialdehyde. Reaction R02291 (EY643_11290), as in step 2 of module M00016.
Step 3: L-Aspartate 4-semialdehyde => L-Homoserine. L-Homoserine + NAD+ <=> L-Aspartate 4-semialdehyde + NADH + H+ (R01773, EC 1.1.1.3). Catalysed by homoserine dehydrogenase: EY643_07525. Alternatively: L-Homoserine + NADP+ <=> L-Aspartate 4-semialdehyde + NADPH + H+ (R01775, EC 1.1.1.3). Catalysed by homoserine dehydrogenase: EY643_07525.
Step 4: L-Homoserine => O-Phospho-L-homoserine. ATP + L-Homoserine <=> ADP + O-Phospho-L-homoserine (R01771, EC 2.7.1.39). Catalysed by phosphoserine / homoserine phosphotransferase: thrH (EY643_10255).
Step 5: O-Phospho-L-homoserine => L-Threonine. O-Phospho-L-homoserine + H2O <=> L-Threonine + Orthophosphate (R01466, EC 4.2.3.1). Catalysed by threonine synthase: EY643_07530.

[Pentose phosphate pathway, non-oxidative phase, fructose-6P => ribose-5P (module M00007, complete in this genome)]
Step 1: D-Fructose 6-phosphate + D-Glyceraldehyde 3-phosphate <=> D-Erythrose 4-phosphate + D-Xylulose 5-phosphate (R01067, EC 2.2.1.1). Catalysed by transketolase: tkt (EY643_19010).
Step 2: D-Erythrose 4-phosphate + D-Fructose 6-phosphate <=> Sedoheptulose 7-phosphate + D-Glyceraldehyde 3-phosphate. Sedoheptulose 7-phosphate + D-Glyceraldehyde 3-phosphate <=> D-Erythrose 4-phosphate + D-Fructose 6-phosphate (R08575, EC 2.2.1.2). Catalysed by transaldolase: tal (EY643_12995).
Step 3: Sedoheptulose 7-phosphate + D-Glyceraldehyde 3-phosphate <=> D-Ribose 5-phosphate + D-Xylulose 5-phosphate (R01641, EC 2.2.1.1). Catalysed by transketolase: tkt.
Step 4: D-Xylulose 5-phosphate <=> D-Ribulose 5-phosphate. D-Ribulose 5-phosphate <=> D-Xylulose 5-phosphate (R01529, EC 5.1.3.1). Catalysed by ribulose-phosphate 3-epimerase: EY643_01785.
Step 5: D-Ribulose 5-phosphate <=> D-Ribose 5-phosphate. D-Ribose 5-phosphate <=> D-Ribulose 5-phosphate (R01056, EC 5.3.1.6). Catalysed by ribose 5-phosphate isomerase A: rpiA (EY643_18525).

[Serine biosynthesis, glycerate-3P => serine (module M00020, complete in this genome)]
Step 1: 3-Phospho-D-glycerate <=> 3-Phosphonooxypyruvate. 3-Phospho-D-glycerate + NAD+ <=> 3-Phosphonooxypyruvate + NADH + H+ (R01513, EC 1.1.1.95). Catalysed by D-3-phosphoglycerate dehydrogenase / 2-oxoglutarate reductase: EY643_00505, EY643_09565.
Step 2: 3-Phosphonooxypyruvate <=> O-Phospho-L-serine. O-Phospho-L-serine + 2-Oxoglutarate <=> 3-Phosphonooxypyruvate + L-Glutamate (R04173, EC 2.6.1.52). Catalysed by phosphoserine aminotransferase: serC (EY643_06500).
Step 3: O-Phospho-L-serine => L-Serine. O-Phospho-L-serine + H2O <=> L-Serine + Orthophosphate (R00582, EC 3.1.3.3). Catalysed by phosphoserine phosphatase: serB (EY643_18755); phosphoserine / homoserine phosphotransferase: thrH.

[Citrate cycle, first carbon oxidation, oxaloacetate => 2-oxoglutarate (module M00010, complete in this genome)]
Step 1: Oxaloacetate + Acetyl-CoA => Citrate. Citrate + CoA <=> Acetyl-CoA + H2O + Oxaloacetate (R00351, EC 2.3.3.1). Catalysed by citrate synthase: gltA (EY643_10535), EY643_17835.
Step 2: Citrate => Isocitrate. Citrate <=> cis-Aconitate + H2O (R01325, EC 4.2.1.3). Catalysed by aconitate hydratase 2 / 2-methylisocitrate dehydratase: EY643_11185. Then: Isocitrate <=> cis-Aconitate + H2O (R01900, EC 4.2.1.3). Catalysed by aconitate hydratase 2 / 2-methylisocitrate dehydratase: EY643_11185. Alternatively: Citrate <=> Isocitrate (R01324, EC 4.2.1.3). Catalysed by aconitate hydratase 2 / 2-methylisocitrate dehydratase: EY643_11185.
Step 3: Isocitrate => 2-Oxoglutarate. Isocitrate + NADP+ <=> Oxalosuccinate + NADPH + H+ (R01899, EC 1.1.1.42). Catalysed by isocitrate dehydrogenase: EY643_10205, EY643_13135. Then: Oxalosuccinate <=> 2-Oxoglutarate + CO2 (R00268, EC 1.1.1.42). Catalysed by isocitrate dehydrogenase: EY643_10205, EY643_13135. Alternatively: Isocitrate + NADP+ <=> 2-Oxoglutarate + CO2 + NADPH + H+ (R00267, EC 1.1.1.42). Catalysed by isocitrate dehydrogenase: EY643_10205, EY643_13135.

[Proline biosynthesis, glutamate => proline (module M00015, complete in this genome)]
Step 1: L-Glutamate => L-Glutamyl 5-phosphate. ATP + L-Glutamate <=> ADP + L-Glutamyl 5-phosphate (R00239, EC 2.7.2.11). Catalysed by glutamate 5-kinase: EY643_16395.
Step 2: L-Glutamyl 5-phosphate => L-Glutamate 5-semialdehyde. L-Glutamate 5-semialdehyde + Orthophosphate + NADP+ <=> L-Glutamyl 5-phosphate + NADPH + H+ (R03313, EC 1.2.1.41). Catalysed by glutamate-5-semialdehyde dehydrogenase: EY643_15450.
Step 3: L-Glutamate 5-semialdehyde => (S)-1-Pyrroline-5-carboxylate. L-Glutamate 5-semialdehyde <=> (S)-1-Pyrroline-5-carboxylate + H2O (R03314). Non-enzymatic.
Step 4: (S)-1-Pyrroline-5-carboxylate => L-Proline. L-Proline + NADP+ <=> (S)-1-Pyrroline-5-carboxylate + NADPH + H+ (R01251, EC 1.5.1.2). Catalysed by pyrroline-5-carboxylate reductase: EY643_19085.

[Arginine biosynthesis, ornithine => arginine (module M00844, complete in this genome)]
Step 1: Carbamoyl phosphate + L-Ornithine => L-Citrulline. Carbamoyl phosphate + L-Ornithine <=> Orthophosphate + L-Citrulline (R01398, EC 2.1.3.3). Catalysed by ornithine carbamoyltransferase: argF (EY643_15475).
Step 2: L-Citrulline + L-Aspartate => N-(L-Arginino)succinate. ATP + L-Citrulline + L-Aspartate <=> AMP + Diphosphate + N-(L-Arginino)succinate (R01954, EC 6.3.4.5). Catalysed by argininosuccinate synthase: EY643_16255.
Step 3: N-(L-Arginino)succinate => L-Arginine + Fumarate. N-(L-Arginino)succinate <=> Fumarate + L-Arginine (R01086, EC 4.3.2.1). Catalysed by argininosuccinate lyase: argH (EY643_16470).

[Cysteine biosynthesis, serine => cysteine (module M00021, complete in this genome)]
Step 1: L-Serine => O-Acetyl-L-serine. L-Serine + Acetyl-CoA <=> O-Acetyl-L-serine + CoA (R00586, EC 2.3.1.30). Catalysed by serine O-acetyltransferase: EY643_18540.
Step 2: O-Acetyl-L-serine + Hydrogen sulfide => L-Cysteine. O-Acetyl-L-serine + Hydrogen sulfide <=> L-Cysteine + Acetate (R00897, EC 2.5.1.47). Catalysed by cysteine synthase: EY643_00215, cysK (EY643_04160), cysK (EY643_17255).

[Methionine biosynthesis, aspartate => homoserine => methionine (module M00017, partly present)]
Step 1: L-Aspartate => 4-Phospho-L-aspartate. Reaction R00480 (EY643_13880), as in step 1 of module M00016.
Step 2: 4-Phospho-L-aspartate => L-Aspartate 4-semialdehyde. Reaction R02291 (EY643_11290), as in step 2 of module M00016.
Step 3: L-Aspartate 4-semialdehyde => L-Homoserine. Reaction R01773 (EY643_07525), as in step 3 of module M00018. Alternatively: Reaction R01775 (EY643_07525), as in step 3 of module M00018.
Step 4: L-Homoserine => O-Succinyl-L-homoserine. Succinyl-CoA + L-Homoserine <=> CoA + O-Succinyl-L-homoserine (R01777, EC 2.3.1.46). Catalysed by homoserine O-acetyltransferase/O-succinyltransferase: EY643_19095.
Step 5: O-Succinyl-L-homoserine => L-Cystathionine. Reaction R03260. No gene is listed for this step.
Step 6: From the product of step 3: L-Homoserine => O-Phospho-L-homoserine. Reaction R01771 (thrH), as in step 4 of module M00018.
Step 7: O-Phospho-L-homoserine => L-Cystathionine. Reaction R13363. No gene is listed for this step.
Step 8: L-Cystathionine => L-Homocysteine. Reaction R01286. No gene is listed for this step.
Step 9: L-Homocysteine => L-Methionine. 5-Methyltetrahydrofolate + L-Homocysteine <=> Tetrahydrofolate + L-Methionine (R00946, EC 2.1.1.13). Catalysed by 5-methyltetrahydrofolate--homocysteine methyltransferase: metH (EY643_10070). Alternatively: 5-Methyltetrahydropteroyltri-L-glutamate + L-Homocysteine <=> Tetrahydropteroyltri-L-glutamate + L-Methionine (R04405, EC 2.1.1.14). Catalysed by 5-methyltetrahydropteroyltriglutamate--homocysteine methyltransferase: EY643_00875.

[Isoleucine biosynthesis, pyruvate => 2-oxobutanoate (module M00535, partly present)]
Step 1: Pyruvate => (R)-2-Methylmalate. Reaction R07399. No gene is listed for this step.
Step 2: (R)-2-Methylmalate => 2-Methylmaleate. (R)-2-Methylmalate <=> 2-Methylmaleate + H2O (R03896, EC 4.2.1.35). Catalysed by 3-isopropylmalate/(R)-2-methylmalate dehydratase large subunit: EY643_07255, leuC (EY643_11305); 3-isopropylmalate/(R)-2-methylmalate dehydratase small subunit: leuD (EY643_07260), leuD (EY643_11300).
Step 3: 2-Methylmaleate => D-erythro-3-Methylmalate. 2-Methylmaleate + H2O <=> D-erythro-3-Methylmalate (R03898, EC 4.2.1.35). Catalysed by 3-isopropylmalate/(R)-2-methylmalate dehydratase large subunit: EY643_07255, leuC; 3-isopropylmalate/(R)-2-methylmalate dehydratase small subunit: leuD.
Step 4: D-erythro-3-Methylmalate => 2-Oxobutanoate. 2-Oxobutanoate + CO2 + NADH + H+ <=> D-erythro-3-Methylmalate + NAD+ (R00994, EC 1.1.1.85). Catalysed by 3-isopropylmalate dehydrogenase: leuB (EY643_11295).

[Formaldehyde assimilation, ribulose monophosphate pathway (module M00345, partly present)]
Step 1: D-Ribulose 5-phosphate + Formaldehyde <=> D-arabino-Hex-3-ulose 6-phosphate. Reaction R05338. No gene is listed for this step.
Step 2: D-arabino-Hex-3-ulose 6-phosphate <=> D-Fructose 6-phosphate. Reaction R05339. No gene is listed for this step.
Step 3: D-Fructose 6-phosphate <=> D-Fructose 1,6-bisphosphate. ATP + D-Fructose 6-phosphate <=> ADP + D-Fructose 1,6-bisphosphate (R00756, EC 2.7.1.11). Catalysed by ATP-dependent phosphofructokinase / diphosphate-dependent phosphofructokinase: EY643_16325.
Step 4: D-Fructose 1,6-bisphosphate <=> D-Glyceraldehyde 3-phosphate. D-Fructose 1,6-bisphosphate <=> Glycerone phosphate + D-Glyceraldehyde 3-phosphate (R01068, EC 4.1.2.13). Catalysed by fructose-bisphosphate aldolase, class II: EY643_18995.

[Further reactions]
N-Acetyl-L-citrulline => L-Citrulline. N-Acetyl-L-citrulline + H2O <=> Acetate + L-Citrulline (R09107, EC 3.5.1.16). Catalysed by acetylornithine deacetylase: EY643_00275.
L-Threonine => 2-Oxobutanoate. L-Threonine <=> 2-Oxobutanoate + Ammonia (R00996, EC 4.3.1.19). Catalysed by threonine dehydratase: EY643_14690, ilvA (EY643_18520).
L-Methionine => S-Adenosyl-L-methionine. Orthophosphate + Diphosphate + S-Adenosyl-L-methionine <=> ATP + L-Methionine + H2O (R00177, EC 2.5.1.6). Catalysed by S-adenosylmethionine synthetase: EY643_19020.
Chorismate <=> Prephenate (R01715, EC 5.4.99.5). Catalysed by chorismate mutase / prephenate dehydratase: pheA (EY643_06505).
Prephenate => Phenylpyruvate. Prephenate <=> Phenylpyruvate + H2O + CO2 (R01373, EC 4.2.1.51). Catalysed by chorismate mutase / prephenate dehydratase: pheA.
Phenylpyruvate => L-Phenylalanine. L-Phenylalanine + 2-Oxoglutarate <=> Phenylpyruvate + L-Glutamate (R00694, EC 2.6.1.1, 2.6.1.9). Catalysed by aspartate aminotransferase: EY643_15335; histidinol-phosphate aminotransferase: EY643_10545.
3-(4-Hydroxyphenyl)pyruvate => L-Tyrosine. L-Tyrosine + 2-Oxoglutarate <=> 3-(4-Hydroxyphenyl)pyruvate + L-Glutamate (R00734, EC 2.6.1.1, 2.6.1.9). Catalysed by aspartate aminotransferase: EY643_15335; histidinol-phosphate aminotransferase: EY643_10545.
L-Arogenate => L-Phenylalanine. L-Arogenate <=> L-Phenylalanine + H2O + CO2 (R00691, EC 4.2.1.51). Catalysed by chorismate mutase / prephenate dehydratase: pheA.
D-Ribose 5-phosphate => 5-Phospho-alpha-D-ribose 1-diphosphate. ATP + D-Ribose 5-phosphate <=> AMP + 5-Phospho-alpha-D-ribose 1-diphosphate (R01049, EC 2.7.6.1). Catalysed by ribose-phosphate pyrophosphokinase: EY643_03615.
3-Methyl-2-oxobutanoic acid => alpha-Isopropylmalate. alpha-Isopropylmalate + CoA <=> Acetyl-CoA + 3-Methyl-2-oxobutanoic acid + H2O (R01213, EC 2.3.3.13). Catalysed by 2-isopropylmalate synthase: leuA (EY643_00235).
alpha-Isopropylmalate => (2R,3S)-3-Isopropylmalate. (2R,3S)-3-Isopropylmalate <=> alpha-Isopropylmalate (R10170, EC 4.2.1.33). Catalysed by 3-isopropylmalate/(R)-2-methylmalate dehydratase large subunit: EY643_07255, leuC; 3-isopropylmalate/(R)-2-methylmalate dehydratase small subunit: leuD.
(2R,3S)-3-Isopropylmalate => 4-Methyl-2-oxopentanoate. (2R,3S)-3-Isopropylmalate + NAD+ <=> 4-Methyl-2-oxopentanoate + CO2 + NADH + H+ (R10052, EC 1.1.1.85). Catalysed by 3-isopropylmalate dehydrogenase: leuB.
L-Aspartate <=> Oxaloacetate. L-Aspartate + 2-Oxoglutarate <=> Oxaloacetate + L-Glutamate (R00355, EC 2.6.1.1). Catalysed by aspartate aminotransferase: EY643_15335.
L-Aspartate => L-Asparagine. ATP + L-Aspartate + L-Glutamine + H2O <=> AMP + Diphosphate + L-Asparagine + L-Glutamate (R00578, EC 6.3.5.4). Catalysed by asparagine synthase (glutamine-hydrolysing): EY643_02400, EY643_02425, EY643_02430.
L-Glutamate => L-Glutamine. ATP + L-Glutamate + Ammonia <=> ADP + Orthophosphate + L-Glutamine (R00253, EC 6.3.1.2). Catalysed by glutamine synthetase: EY643_00605, EY643_03225, EY643_08050, EY643_17595, EY643_18795.
L-Glutamine => L-Glutamate. 2 L-Glutamate + NADP+ <=> L-Glutamine + 2-Oxoglutarate + NADPH + H+ (R00114, EC 1.4.1.13). Catalysed by glutamate synthase (NADPH) large chain: gltB (EY643_18555); glutamate synthase (NADPH) small chain: EY643_18550.
L-Threonine <=> Glycine. L-Threonine <=> Glycine + Acetaldehyde (R00751, EC 4.1.2.48). Catalysed by threonine aldolase: EY643_07920.
Glycine <=> L-Serine. 5,10-Methylenetetrahydrofolate + Glycine + H2O <=> Tetrahydrofolate + L-Serine (R00945, EC 2.1.2.1). Catalysed by glycine hydroxymethyltransferase: EY643_02805.
L-Serine => Pyruvate. L-Serine <=> Pyruvate + Ammonia (R00220, EC 4.3.1.17, 4.3.1.19). Catalysed by L-serine dehydratase: EY643_08765; threonine dehydratase: EY643_14690, ilvA.
(S)-1-Pyrroline-5-carboxylate => L-Proline. L-Proline + NAD+ <=> (S)-1-Pyrroline-5-carboxylate + NADH + H+ (R01248, EC 1.5.1.2). Catalysed by pyrroline-5-carboxylate reductase: EY643_19085.
O-Phospho-L-serine => L-Cysteine. O-Phospho-L-serine + Hydrogen sulfide <=> L-Cysteine + Orthophosphate (R07274, EC 2.5.1.47). Catalysed by cysteine synthase: EY643_00215, cysK.
L-Phenylalanine => L-Tyrosine. Tetrahydrobiopterin + L-Phenylalanine + Oxygen <=> Dihydrobiopterin + L-Tyrosine + H2O (R01795, EC 1.14.16.1). Catalysed by phenylalanine-4-hydroxylase: EY643_07885.
O-Acetyl-L-serine => S-Sulfo-L-cysteine. O-Acetyl-L-serine + Thiosulfate <=> S-Sulfo-L-cysteine + Acetate (R03132, EC 2.5.1.144). Catalysed by S-sulfo-L-cysteine synthase (O-acetyl-L-serine-dependent): cysM (EY643_13055).
L-Histidinol => L-Histidine. L-Histidinol + 2 NAD+ + H2O <=> L-Histidine + 2 NADH + 2 H+ (R01158, EC 1.1.1.23). Catalysed by histidinol dehydrogenase: hisD.
L-Leucine <=> 4-Methyl-2-oxopentanoate. L-Leucine + 2-Oxoglutarate <=> 4-Methyl-2-oxopentanoate + L-Glutamate (R01090, EC 2.6.1.42). Catalysed by branched-chain amino acid aminotransferase: EY643_09095, EY643_18125.

[Modules complete in this genome]
Valine/isoleucine biosynthesis, pyruvate => valine / 2-oxobutanoate => isoleucine (M00019)
Serine biosynthesis, glycerate-3P => serine (M00020)
Cysteine biosynthesis, serine => cysteine (M00021)
Shikimate pathway, phosphoenolpyruvate + erythrose-4P => chorismate (M00022)
Tryptophan biosynthesis, chorismate => tryptophan (M00023)
Histidine biosynthesis, PRPP => histidine (M00026)
Ornithine biosynthesis, glutamate => ornithine (M00028)
Citrate cycle, first carbon oxidation, oxaloacetate => 2-oxoglutarate (M00010)
Glycolysis, core module involving three-carbon compounds (M00002)
PRPP biosynthesis, ribose-5P => PRPP (M00005)
Pentose phosphate pathway, non-oxidative phase, fructose-6P => ribose-5P (M00007)
Proline biosynthesis, glutamate => proline (M00015)
Lysine biosynthesis, succinyl-DAP pathway, aspartate => lysine (M00016)
Threonine biosynthesis, aspartate => homoserine => threonine (M00018)
Isoleucine biosynthesis, threonine => 2-oxobutanoate => isoleucine (M00570)
Leucine biosynthesis, 2-oxoisovalerate => 2-oxoisocaproate (M00432)
Arginine biosynthesis, ornithine => arginine (M00844)
